# Cardiolipin Biosynthesis CL(8:0/19:0/19:0/22:0) (SMP0245225)

Organism: Homo sapiens
Category: Metabolite Pathway / Metabolic

## Description
Cardiolipin (CL) is an important component of the inner mitochondrial membrane where it constitutes about 20% of the total lipid composition. It is essential for the optimal function of numerous enzymes that are involved in mitochondrial energy metabolism (Wikipedia). Cardiolipin biosynthesis occurs mainly in the mitochondria, but there also exists an alternative synthesis route for CDP-diacylglycerol that takes place in the endoplasmic reticulum. This second route may supplement this pathway. All membrane-localized enzymes are coloured dark green in the image. First, dihydroxyacetone phosphate (or glycerone phosphate) from glycolysis is used by the cytosolic enzyme glycerol-3-phosphate dehydrogenase [NAD(+)] to synthesize sn-glycerol 3-phosphate. Second, the mitochondrial outer membrane enzyme glycerol-3-phosphate acyltransferase esterifies an acyl-group to the sn-1 position of sn-glycerol 3-phosphate to form 1-acyl-sn-glycerol 3-phosphate (lysophosphatidic acid or LPA). Third, the enzyme 1-acyl-sn-glycerol-3-phosphate acyltransferase converts LPA into phosphatidic acid (PA or 1,2-diacyl-sn-glycerol 3-phosphate) by esterifying an acyl-group to the sn-2 position of the glycerol backbone. PA is then transferred to the inner mitochondrial membrane to continue cardiolipin synthesis. Fourth, magnesium-dependent phosphatidate cytidylyltransferase catalyzes the conversion of PA into CDP-diacylglycerol. Fifth, CDP-diacylglycerol--glycerol-3-phosphate 3-phosphatidyltransferase synthesizes phosphatidylglycerophosphate (PGP). Sixth, phosphatidylglycerophosphatase and protein-tyrosine phosphatase dephosphorylates PGP to form phosphatidylglycerol (PG). Last, cardiolipin synthase catalyzes the synthesis of cardiolipin by transferring a phosphatidyl group from a second CDP-diacylglycerol to PG. It requires a divalent metal cation cofactor.

## Reactions among these elements
1. Dihydroxyacetone phosphate + NADH => Glycerol 3-phosphate + NAD; catalysed by Glycerol-3-phosphate dehydrogenase [NAD(+)], cytoplasmic (GPD1)
2. Octanoyl-CoA + Glycerol 3-phosphate => Coenzyme A + LysoPA(8:0/0:0); catalysed by Glycerol-3-phosphate acyltransferase (GPAM)
3. LysoPA(8:0/0:0) + Nonadecanoyl-CoA => Coenzyme A + PA(8:0/19:0); catalysed by 1-Acyl-sn-glycerol-3-phosphate acyltransferase epsilon

## Proteins
Glycerol-3-phosphate dehydrogenase [NAD(+)], cytoplasmic (GPD1, P21695); 1-Acyl-sn-glycerol-3-phosphate acyltransferase epsilon (AGPAT5, Q9NUQ2); Phosphatidate cytidylyltransferase 2 (CDS2, O95674); CDP-diacylglycerol--glycerol-3-phosphate 3-phosphatidyltransferase, mitochondrial (PGS1, Q32NB8); Phosphatidylglycerophosphatase and protein-tyrosine phosphatase 1 (PTPMT1, Q8WUK0); Cardiolipin synthase (CRLS1, Q9UJA2); Glycerol-3-phosphate acyltransferase

## Genes in the diagram
GPAM

## Metabolites
Coenzyme A; Cytidine monophosphate; Cytidine triphosphate; Dihydroxyacetone phosphate; Glycerol 3-phosphate; Hydrogen Ion; LysoPA(8:0/0:0); NAD; NADH; Nonadecanoyl-CoA; Octanoyl-CoA; PA(8:0/19:0); PG(16:0/16:0); Phosphate; Pyrophosphate; Water

## References
PMID 16678169, PMID 21173190, PMID 22409430, PMID 18238778, PMID 24549054, PMID 7772607, PMID 14702039, PMID 17974005